One subsystem of bin43.fa_assembly.RAST.mdl (vicru93/Community-scale-metabolic-modelling-in-AD), a genome-scale metabolic model of an organism or community that the file does not name: 6 reactions and 6 genes.
The model file names no subsystems; reactions are grouped by the subsystem or pathway that their identifiers have in BiGG, VMH, KEGG or MetaCyc, so a group may be only a fragment of its pathway.

reaction | equation | compartment | EC | gene rule | PMID
potassium irreversible transport via proton symporter | H+ [extracellular space] + K+ [extracellular space] <=> H+ [cytosol] + K+ [cytosol] | several | 2.A.37.-.- | (bin43.fa_assembly.RAST.CDS.1316_mRNA and bin43.fa_assembly.RAST.CDS.1316) or (bin43.fa_assembly.RAST.CDS.1315_mRNA and bin43.fa_assembly.RAST.CDS.1314_mRNA and bin43.fa_assembly.RAST.CDS.1314 and bin43.fa_assembly.RAST.CDS.1315) | -
pyruvate reversible transport via proton symport | Pyruvate [extracellular space] + H+ [extracellular space] <=> Pyruvate [cytosol] + H+ [cytosol] | several | - | - | -
acetate reversible transport via proton symport | Acetate [extracellular space] + H+ [extracellular space] <=> Acetate [cytosol] + H+ [cytosol] | several | 2.A.1.13.- | - | -
O2 transport via diffusion | O2 [extracellular space] => O2 [cytosol] | several | - | - | -
Methanol diffusion | Methanol [extracellular space] <=> Methanol [cytosol] | several | - | - | -
sulfite transport via diffusion (extracellular to periplasm) | Sulfite [cytosol] <=> Sulfite [extracellular space] | several | - | - | -

Genes: bin43.fa_assembly.RAST.CDS.1316_mRNA, bin43.fa_assembly.RAST.CDS.1316, bin43.fa_assembly.RAST.CDS.1315_mRNA, bin43.fa_assembly.RAST.CDS.1314_mRNA, bin43.fa_assembly.RAST.CDS.1314, bin43.fa_assembly.RAST.CDS.1315

Subsystem: Transport, extracellular